filtered-Reactions.tbl (DriesClose/Validation-PaRMMoSaHN): ethylene biosynthesis I (plants)
Organism: an organism or community that the file does not name
3 reactions and 2 genes.

1. ATP:L-methionine S-adenosyltransferase (rxn00126_c0), EC 2.5.1.6, 2.4.2.13
   H2O + ATP + L-Methionine => PPi + Phosphate + H+ + S-Adenosyl-L-methionine  (cytosol)
   Genes: MAHDIM_11030

2. S-adenosyl-L-methionine methylthioadenosine-lyase (1-aminocyclopropane-1-carboxylate-forming) (rxn00128_c0), EC 4.4.1.14
   S-Adenosyl-L-methionine <=> H+ + 5-Methylthioadenosine + 1-Aminocyclopropane-1-carboxylate  (cytosol)
   Genes: MAHDIM_00625

3. ATP:L-selenomethione S-adenosyltransferase (rxn03264_c0), EC 2.5.1.6, 2.4.2.13
   H2O + ATP + Selenomethionine => PPi + Phosphate + H+ + Se-Adenosylselenomethionine  (cytosol)
   Genes: MAHDIM_11030